Pathway: Metabolic pathways - Azospirillum sp. B510 (part 2 of 9)
KEGG pathway azl01100
Organism: Azospirillum sp. B510 (Prokaryotes > Bacteria > Alphaproteobacteria > Azospirillum)
Genes are placed on KEGG's reference pathway by orthology. The organism may not use every step.
Only part of this genome's gene assignments is listed here.

## Heme biosynthesis, plants and bacteria, glutamate => heme (module M00121, complete in this genome)
(10) Protoporphyrin <=> Heme. Protoporphyrin + Fe2+ <=> Heme + 2 H+ (R00310, EC 4.98.1.1). Catalysed by protoporphyrin/coproporphyrin ferrochelatase: hemH (AZL_028920).

## Histidine biosynthesis, PRPP => histidine (module M00026, complete in this genome)
(1) 5-Phospho-alpha-D-ribose 1-diphosphate <=> 1-(5-Phospho-D-ribosyl)-ATP. 1-(5-Phospho-D-ribosyl)-ATP + Diphosphate <=> ATP + 5-Phospho-alpha-D-ribose 1-diphosphate (R01071, EC 2.4.2.17). Catalysed by ATP phosphoribosyltransferase: hisG (AZL_d03590); ATP phosphoribosyltransferase regulatory subunit: hisZ (AZL_c04100).
(2) 1-(5-Phospho-D-ribosyl)-ATP <=> Phosphoribosyl-AMP. 1-(5-Phospho-D-ribosyl)-ATP + H2O <=> Phosphoribosyl-AMP + Diphosphate (R04035, EC 3.6.1.31). Catalysed by phosphoribosyl-ATP pyrophosphohydrolase: AZL_021610, hisI (AZL_028770).
(3) Phosphoribosyl-AMP <=> 5-(5-Phospho-D-ribosylaminoformimino)-1-(5-phosphoribosyl)-imidazole-4-carboxamide. Phosphoribosyl-AMP + H2O <=> 5-(5-Phospho-D-ribosylaminoformimino)-1-(5-phosphoribosyl)-imidazole-4-carboxamide (R04037, EC 3.5.4.19). Catalysed by phosphoribosyl-AMP cyclohydrolase: hisI (AZL_012880).
(4) 5-(5-Phospho-D-ribosylaminoformimino)-1-(5-phosphoribosyl)-imidazole-4-carboxamide <=> N-(5'-Phospho-D-1'-ribulosylformimino)-5-amino-1-(5''-phospho-D-ribosyl)-4-imidazolecarboxamide (R04640, EC 5.3.1.16). Catalysed by phosphoribosylformimino-5-aminoimidazole carboxamide ribotide isomerase: hisA (AZL_028790).
(5) N-(5'-Phospho-D-1'-ribulosylformimino)-5-amino-1-(5''-phospho-D-ribosyl)-4-imidazolecarboxamide <=> D-erythro-1-(Imidazol-4-yl)glycerol 3-phosphate. N-(5'-Phospho-D-1'-ribulosylformimino)-5-amino-1-(5''-phospho-D-ribosyl)-4-imidazolecarboxamide + L-Glutamine <=> D-erythro-1-(Imidazol-4-yl)glycerol 3-phosphate + 1-(5'-Phosphoribosyl)-5-amino-4-imidazolecarboxamide + L-Glutamate (R04558, EC 4.3.2.10). Catalysed by imidazole glycerol-phosphate synthase subunit HisF: hisF (AZL_028780); imidazole glycerol-phosphate synthase subunit HisH: hisH (AZL_028810).
(6) D-erythro-1-(Imidazol-4-yl)glycerol 3-phosphate <=> 3-(Imidazol-4-yl)-2-oxopropyl phosphate. D-erythro-1-(Imidazol-4-yl)glycerol 3-phosphate <=> 3-(Imidazol-4-yl)-2-oxopropyl phosphate + H2O (R03457, EC 4.2.1.19). Catalysed by imidazoleglycerol-phosphate dehydratase: hisB (AZL_028820).
(7) 3-(Imidazol-4-yl)-2-oxopropyl phosphate <=> L-Histidinol phosphate. L-Histidinol phosphate + 2-Oxoglutarate <=> 3-(Imidazol-4-yl)-2-oxopropyl phosphate + L-Glutamate (R03243, EC 2.6.1.9). Catalysed by histidinol-phosphate aminotransferase: hisC (AZL_012940), hisC (AZL_a03920).
(8) L-Histidinol phosphate <=> L-Histidinol. L-Histidinol phosphate + H2O <=> L-Histidinol + Orthophosphate (R03013, EC 3.1.3.15). Catalysed by histidinol-phosphatase: AZL_004300.
(9) L-Histidinol <=> L-Histidinal. L-Histidinol + NAD+ <=> L-Histidinal + NADH + H+ (R03012, EC 1.1.1.23). Catalysed by histidinol dehydrogenase: hisD (AZL_d03600).
(10) L-Histidinal <=> L-Histidine. L-Histidinal + H2O + NAD+ <=> L-Histidine + NADH + H+ (R01163, EC 1.1.1.23). Catalysed by histidinol dehydrogenase: hisD.

## Glycolysis (Embden-Meyerhof pathway), glucose => pyruvate (module M00001, complete in this genome)
(1) alpha-D-Glucose <=> alpha-D-Glucose 6-phosphate. ATP + alpha-D-Glucose <=> ADP + alpha-D-Glucose 6-phosphate (R01786, EC 2.7.1.2). Catalysed by glucokinase: glk (AZL_002850).
(2) alpha-D-Glucose 6-phosphate <=> D-Fructose 6-phosphate (R13199, EC 5.3.1.9). Catalysed by glucose-6-phosphate isomerase: pgi (AZL_007010).
(3) D-Fructose 6-phosphate <=> D-Fructose 1,6-bisphosphate. ATP + D-Fructose 6-phosphate <=> ADP + D-Fructose 1,6-bisphosphate (R00756, EC 2.7.1.11). Catalysed by ATP-dependent phosphofructokinase / diphosphate-dependent phosphofructokinase: pfk (AZL_017430).
(4) D-Fructose 1,6-bisphosphate <=> Glycerone phosphate + D-Glyceraldehyde 3-phosphate (R01068, EC 4.1.2.13). Catalysed by fructose-bisphosphate aldolase, class I: fbaB (AZL_009650).
(5) Glycerone phosphate <=> D-Glyceraldehyde 3-phosphate. D-Glyceraldehyde 3-phosphate <=> Glycerone phosphate (R01015, EC 5.3.1.1). Catalysed by triosephosphate isomerase (TIM): tpiA (AZL_013680).
(6) D-Glyceraldehyde 3-phosphate <=> 3-Phospho-D-glyceroyl phosphate. D-Glyceraldehyde 3-phosphate + Orthophosphate + NAD+ <=> 3-Phospho-D-glyceroyl phosphate + NADH + H+ (R01061, EC 1.2.1.12). Catalysed by glyceraldehyde 3-phosphate dehydrogenase (phosphorylating): gapA (AZL_009710), gapA (AZL_b03040).
(7) 3-Phospho-D-glyceroyl phosphate <=> 3-Phospho-D-glycerate. ATP + 3-Phospho-D-glycerate <=> ADP + 3-Phospho-D-glyceroyl phosphate (R01512, EC 2.7.2.3). Catalysed by phosphoglycerate kinase: pgk (AZL_025100), pgk (AZL_b03050).
(8) 3-Phospho-D-glycerate <=> 2-Phospho-D-glycerate. 2-Phospho-D-glycerate <=> 3-Phospho-D-glycerate (R01518, EC 5.4.2.11, 5.4.2.12). Catalysed by 2,3-bisphosphoglycerate-dependent phosphoglycerate mutase: gpm (AZL_a06650); 2,3-bisphosphoglycerate-independent phosphoglycerate mutase: gpm (AZL_023340).
(9) 2-Phospho-D-glycerate <=> Phosphoenolpyruvate. 2-Phospho-D-glycerate <=> Phosphoenolpyruvate + H2O (R00658, EC 4.2.1.11). Catalysed by enolase 1/2/3: eno (AZL_a02700), eno (AZL_b03090).
(10) Phosphoenolpyruvate <=> Pyruvate. ATP + Pyruvate <=> ADP + Phosphoenolpyruvate (R00200, EC 2.7.1.40). Catalysed by pyruvate kinase: pyk (AZL_a03300), pyk (AZL_a09040), pyk (AZL_d05100).

## Lysine biosynthesis, succinyl-DAP pathway, aspartate => lysine (module M00016, complete in this genome)
(1) L-Aspartate <=> 4-Phospho-L-aspartate. ATP + L-Aspartate <=> ADP + 4-Phospho-L-aspartate (R00480, EC 2.7.2.4). Catalysed by aspartate kinase: lysC (AZL_001140).
(2) 4-Phospho-L-aspartate <=> L-Aspartate 4-semialdehyde. L-Aspartate 4-semialdehyde + Orthophosphate + NADP+ <=> 4-Phospho-L-aspartate + NADPH + H+ (R02291, EC 1.2.1.11). Catalysed by aspartate-semialdehyde dehydrogenase: asd (AZL_014220), asd (AZL_023980).
(3) L-Aspartate 4-semialdehyde <=> (2S,4S)-4-Hydroxy-2,3,4,5-tetrahydrodipicolinate. L-Aspartate 4-semialdehyde + Pyruvate <=> (2S,4S)-4-Hydroxy-2,3,4,5-tetrahydrodipicolinate + H2O (R10147, EC 4.3.3.7). Catalysed by 4-hydroxy-tetrahydrodipicolinate synthase: dapA (AZL_013950), dapA (AZL_a08590), dapA (AZL_b03370), dapA (AZL_d03870).
(4) (2S,4S)-4-Hydroxy-2,3,4,5-tetrahydrodipicolinate <=> 2,3,4,5-Tetrahydrodipicolinate. 2,3,4,5-Tetrahydrodipicolinate + NAD+ + H2O <=> (2S,4S)-4-Hydroxy-2,3,4,5-tetrahydrodipicolinate + NADH + H+ (R04198, EC 1.17.1.8). Catalysed by 4-hydroxy-tetrahydrodipicolinate reductase: dapB (AZL_d00780). Alternatively: 2,3,4,5-Tetrahydrodipicolinate + NADP+ + H2O <=> (2S,4S)-4-Hydroxy-2,3,4,5-tetrahydrodipicolinate + NADPH + H+ (R04199, EC 1.17.1.8). Catalysed by 4-hydroxy-tetrahydrodipicolinate reductase: dapB.
(5) 2,3,4,5-Tetrahydrodipicolinate <=> N-Succinyl-2-L-amino-6-oxoheptanedioate. Succinyl-CoA + 2,3,4,5-Tetrahydrodipicolinate + H2O <=> CoA + N-Succinyl-2-L-amino-6-oxoheptanedioate (R04365, EC 2.3.1.117). Catalysed by 2,3,4,5-tetrahydropyridine-2,6-dicarboxylate N-succinyltransferase: dapD (AZL_005090).
(6) N-Succinyl-2-L-amino-6-oxoheptanedioate <=> N-Succinyl-LL-2,6-diaminoheptanedioate. N-Succinyl-LL-2,6-diaminoheptanedioate + 2-Oxoglutarate <=> N-Succinyl-2-L-amino-6-oxoheptanedioate + L-Glutamate (R04475, EC 2.6.1.17). Catalysed by acetylornithine/N-succinyldiaminopimelate aminotransferase: argD (AZL_004180); N-succinyldiaminopimelate aminotransferase: AZL_a01200, AZL_c00430.
(7) N-Succinyl-LL-2,6-diaminoheptanedioate <=> LL-2,6-Diaminoheptanedioate. N-Succinyl-LL-2,6-diaminoheptanedioate + H2O <=> Succinate + LL-2,6-Diaminoheptanedioate (R02734, EC 3.5.1.18). Catalysed by succinyl-diaminopimelate desuccinylase: dapE (AZL_005080), dapE (AZL_e01840).
(8) LL-2,6-Diaminoheptanedioate <=> meso-2,6-Diaminoheptanedioate (R02735, EC 5.1.1.7). Catalysed by diaminopimelate epimerase: dapF (AZL_008850).
(9) meso-2,6-Diaminoheptanedioate <=> L-Lysine. meso-2,6-Diaminoheptanedioate <=> L-Lysine + CO2 (R00451, EC 4.1.1.20). Catalysed by diaminopimelate decarboxylase: lysA (AZL_d01130).

## Cobalamin biosynthesis, cobyrinate a,c-diamide => cobalamin (module M00122, complete in this genome)
(1) Cob(II)yrinate a,c diamide <=> Adenosyl cobyrinate a,c diamide. 2 ATP + 2 Cob(II)yrinate a,c diamide + [Reduced NADPH---hemoprotein reductase] <=> 2 Triphosphate + 2 Adenosyl cobyrinate a,c diamide + [Oxidized NADPH---hemoprotein reductase] (R12184, EC 2.5.1.17). Catalysed by cob(I)alamin adenosyltransferase: AZL_e01610; cob(I)alamin adenosyltransferase: btuR (AZL_015920).
(2) Adenosyl cobyrinate a,c diamide <=> Adenosyl cobyrinate hexaamide. Adenosyl cobyrinate a,c diamide + 4 L-Glutamine + 4 ATP + 4 H2O <=> Adenosyl cobyrinate hexaamide + 4 L-Glutamate + 4 Orthophosphate + 4 ADP (R05225, EC 6.3.5.10). Catalysed by adenosylcobyric acid synthase: cbiP (AZL_015910).
(3) Adenosyl cobyrinate hexaamide <=> Adenosyl cobinamide. ATP + Adenosyl cobyrinate hexaamide + (R)-1-Aminopropan-2-ol <=> ADP + Orthophosphate + Adenosyl cobinamide (R07302, EC 6.3.1.10). Catalysed by cobalamin biosynthesis protein CobC: cobC (AZL_013470); adenosylcobinamide-phosphate synthase: AZL_006760, cbiB (AZL_013460).
(4) Adenosyl cobinamide <=> Adenosyl cobinamide phosphate. Adenosyl cobinamide + ATP <=> Adenosyl cobinamide phosphate + ADP (R05221, EC 2.7.1.156). Catalysed by adenosylcobinamide kinase / adenosylcobinamide-phosphate guanylyltransferase: cobU (AZL_015930). Alternatively: Adenosyl cobinamide + GTP <=> Adenosyl cobinamide phosphate + GDP (R06558, EC 2.7.1.156). Catalysed by adenosylcobinamide kinase / adenosylcobinamide-phosphate guanylyltransferase: cobU.
* Alternative to steps 3-4: Adenosyl cobyrinate hexaamide <=> Adenosyl cobinamide phosphate. Adenosyl cobyrinate hexaamide + D-1-Aminopropan-2-ol O-phosphate + ATP <=> Adenosyl cobinamide phosphate + ADP + Orthophosphate (R06529, EC 6.3.1.10). Catalysed by cobalamin biosynthesis protein CobC: cobC; adenosylcobinamide-phosphate synthase: AZL_006760, cbiB.
(5) Adenosyl cobinamide phosphate <=> Adenosine-GDP-cobinamide. Adenosyl cobinamide phosphate + GTP <=> Adenosine-GDP-cobinamide + Diphosphate (R05222, EC 2.7.7.62). Catalysed by adenosylcobinamide kinase / adenosylcobinamide-phosphate guanylyltransferase: cobU.
(6) New starting compound: Dimethylbenzimidazole <=> N1-(5-Phospho-alpha-D-ribosyl)-5,6-dimethylbenzimidazole. Nicotinate D-ribonucleotide + Dimethylbenzimidazole <=> Nicotinate + N1-(5-Phospho-alpha-D-ribosyl)-5,6-dimethylbenzimidazole + H+ (R04148, EC 2.4.2.21). Catalysed by nicotinate-nucleotide--dimethylbenzimidazole phosphoribosyltransferase: cobT (AZL_005060).
(7) N1-(5-Phospho-alpha-D-ribosyl)-5,6-dimethylbenzimidazole <=> alpha-Ribazole. N1-(5-Phospho-alpha-D-ribosyl)-5,6-dimethylbenzimidazole + H2O <=> alpha-Ribazole + Orthophosphate (R04594, EC 3.1.3.73). Catalysed by alpha-ribazole phosphatase: AZL_024070.
(8) Adenosine-GDP-cobinamide + alpha-Ribazole <=> Cobamide coenzyme. Cobamide coenzyme + GMP <=> Adenosine-GDP-cobinamide + alpha-Ribazole (R05223, EC 2.7.8.26). Catalysed by adenosylcobinamide-GDP ribazoletransferase: AZL_024060.

## Gluconeogenesis, oxaloacetate => fructose-6P (module M00003, complete in this genome)
(1) Oxaloacetate <=> Phosphoenolpyruvate. GTP + Oxaloacetate <=> GDP + Phosphoenolpyruvate + CO2 (R00431, EC 4.1.1.32). Catalysed by phosphoenolpyruvate carboxykinase (GTP): pepCK (AZL_000620). Alternatively: ITP + Oxaloacetate <=> IDP + Phosphoenolpyruvate + CO2 (R00726, EC 4.1.1.32). Catalysed by phosphoenolpyruvate carboxykinase (GTP): pepCK.
(2) Phosphoenolpyruvate <=> 2-Phospho-D-glycerate. Reaction R00658 (eno), as in step 9 of module M00001.
(3) 2-Phospho-D-glycerate <=> 3-Phospho-D-glycerate. Reaction R01518 (gpm), as in step 8 of module M00001.
(4) 3-Phospho-D-glycerate <=> 3-Phospho-D-glyceroyl phosphate. Reaction R01512 (pgk), as in step 7 of module M00001.
(5) 3-Phospho-D-glyceroyl phosphate <=> D-Glyceraldehyde 3-phosphate. Reaction R01061 (gapA), as in step 6 of module M00001.
(6) D-Glyceraldehyde 3-phosphate <=> Glycerone phosphate. Reaction R01015 (tpiA), as in step 5 of module M00001.
(7) Glycerone phosphate + D-Glyceraldehyde 3-phosphate <=> D-Fructose 1,6-bisphosphate. Reaction R01068 (fbaB), as in step 4 of module M00001.
(8) D-Fructose 1,6-bisphosphate <=> D-Fructose 6-phosphate. D-Fructose 1,6-bisphosphate + H2O <=> D-Fructose 6-phosphate + Orthophosphate (R00762, EC 3.1.3.11). Catalysed by fructose-1,6-bisphosphatase II / sedoheptulose-1,7-bisphosphatase: glpX (AZL_010940).

## Methionine biosynthesis, aspartate => homoserine => methionine (module M00017, complete in this genome)
(1) L-Aspartate <=> 4-Phospho-L-aspartate. Reaction R00480 (lysC), as in step 1 of module M00016.
(2) 4-Phospho-L-aspartate <=> L-Aspartate 4-semialdehyde. Reaction R02291 (asd), as in step 2 of module M00016.
(3) L-Aspartate 4-semialdehyde <=> L-Homoserine. L-Homoserine + NAD+ <=> L-Aspartate 4-semialdehyde + NADH + H+ (R01773, EC 1.1.1.3). Catalysed by homoserine dehydrogenase: thrA (AZL_010930). Alternatively: L-Homoserine + NADP+ <=> L-Aspartate 4-semialdehyde + NADPH + H+ (R01775, EC 1.1.1.3). Catalysed by homoserine dehydrogenase: thrA.
(4) L-Homoserine <=> O-Succinyl-L-homoserine. Succinyl-CoA + L-Homoserine <=> CoA + O-Succinyl-L-homoserine (R01777, EC 2.3.1.46). Catalysed by homoserine O-acetyltransferase/O-succinyltransferase: metX (AZL_a03900), AZL_a05410; homoserine O-succinyltransferase/O-acetyltransferase: metA (AZL_a05980).
(5) O-Succinyl-L-homoserine <=> L-Cystathionine. O-Succinyl-L-homoserine + L-Cysteine <=> L-Cystathionine + Succinate (R03260, EC 2.5.1.48). Catalysed by cystathionine gamma-synthase: metB (AZL_c02520).
(6) From the product of step 3: L-Homoserine <=> O-Phospho-L-homoserine. ATP + L-Homoserine <=> ADP + O-Phospho-L-homoserine (R01771, EC 2.7.1.39). Catalysed by phosphoserine / homoserine phosphotransferase: AZL_003130; homoserine kinase type II: thrB (AZL_015370).
(7) O-Phospho-L-homoserine <=> L-Cystathionine. Reaction R13363.
(8) L-Cystathionine <=> L-Homocysteine. L-Cystathionine + H2O <=> L-Homocysteine + Ammonia + Pyruvate (R01286, EC 4.4.1.13). Catalysed by cysteine-S-conjugate beta-lyase: metC (AZL_012890).
(9) L-Homocysteine <=> L-Methionine. 5-Methyltetrahydrofolate + L-Homocysteine <=> Tetrahydrofolate + L-Methionine (R00946, EC 2.1.1.13). Catalysed by 5-methyltetrahydrofolate--homocysteine methyltransferase: metH (AZL_009220).

## Benzoate degradation, benzoate => catechol / methylbenzoate => methylcatechol (module M00551, complete in this genome)
(1) Benzoate <=> (1R,6S)-1,6-Dihydroxycyclohexa-2,4-diene-1-carboxylate. Benzoate + NADH + H+ + Oxygen <=> (1R,6S)-1,6-Dihydroxycyclohexa-2,4-diene-1-carboxylate + NAD+ (R05621, EC 1.14.12.10). Catalysed by benzoate/toluate 1,2-dioxygenase subunit alpha: benA (AZL_a07340); benzoate/toluate 1,2-dioxygenase subunit beta: benB (AZL_a07350); benzoate/toluate 1,2-dioxygenase reductase component: AZL_a07360.
(2) (1R,6S)-1,6-Dihydroxycyclohexa-2,4-diene-1-carboxylate <=> Catechol. (1R,6S)-1,6-Dihydroxycyclohexa-2,4-diene-1-carboxylate + NAD+ <=> Catechol + NADH + CO2 + H+ (R00813, EC 1.3.1.25). Catalysed by dihydroxycyclohexadiene carboxylate dehydrogenase: benD (AZL_a07370).
(3) New starting compound: Toluate <=> cis-1,2-Dihydroxy-4-methylcyclohexa-3,5-diene-1-carboxylate. Toluate + Oxygen + NADH + H+ <=> cis-1,2-Dihydroxy-4-methylcyclohexa-3,5-diene-1-carboxylate + NAD+ (R05290, EC 1.14.12.-). Catalysed by benzoate/toluate 1,2-dioxygenase subunit alpha: benA; benzoate/toluate 1,2-dioxygenase subunit beta: benB; benzoate/toluate 1,2-dioxygenase reductase component: AZL_a07360.
(4) cis-1,2-Dihydroxy-4-methylcyclohexa-3,5-diene-1-carboxylate <=> 4-Methylcatechol. cis-1,2-Dihydroxy-4-methylcyclohexa-3,5-diene-1-carboxylate + NAD+ <=> 4-Methylcatechol + CO2 + NADH + H+ (R05292, EC 1.3.1.67). Catalysed by dihydroxycyclohexadiene carboxylate dehydrogenase: benD.
(5) New starting compound: o-Toluate <=> 1,2-Dihydroxy-6-methylcyclohexa-3,5-dienecarboxylate. o-Toluate + Oxygen + NADH + H+ <=> 1,2-Dihydroxy-6-methylcyclohexa-3,5-dienecarboxylate + NAD+ (R05428, EC 1.14.12.-). Catalysed by benzoate/toluate 1,2-dioxygenase subunit alpha: benA; benzoate/toluate 1,2-dioxygenase subunit beta: benB; benzoate/toluate 1,2-dioxygenase reductase component: AZL_a07360.
(6) 1,2-Dihydroxy-6-methylcyclohexa-3,5-dienecarboxylate <=> 2,3-Dihydroxytoluene. 1,2-Dihydroxy-6-methylcyclohexa-3,5-dienecarboxylate + NAD+ <=> 2,3-Dihydroxytoluene + NADH + CO2 + H+ (R05314, EC 1.3.1.68). Catalysed by dihydroxycyclohexadiene carboxylate dehydrogenase: benD.
(7) New starting compound: m-Methylbenzoate <=> 1,6-Dihydroxy-5-methylcyclohexa-2,4-dienecarboxylate. m-Methylbenzoate + NADH + Oxygen + H+ <=> 1,6-Dihydroxy-5-methylcyclohexa-2,4-dienecarboxylate + NAD+ (R05665, EC 1.14.12.-). Catalysed by benzoate/toluate 1,2-dioxygenase subunit alpha: benA; benzoate/toluate 1,2-dioxygenase subunit beta: benB; benzoate/toluate 1,2-dioxygenase reductase component: AZL_a07360.
(8) 1,6-Dihydroxy-5-methylcyclohexa-2,4-dienecarboxylate <=> 2,3-Dihydroxytoluene. 1,6-Dihydroxy-5-methylcyclohexa-2,4-dienecarboxylate + NAD+ <=> 2,3-Dihydroxytoluene + CO2 + NADH + H+ (R05309, EC 1.3.1.-). Catalysed by dihydroxycyclohexadiene carboxylate dehydrogenase: benD.

## Shikimate pathway, phosphoenolpyruvate + erythrose-4P => chorismate (module M00022, complete in this genome)
(1) Phosphoenolpyruvate + D-Erythrose 4-phosphate <=> 2-Dehydro-3-deoxy-D-arabino-heptonate 7-phosphate. Phosphoenolpyruvate + D-Erythrose 4-phosphate + H2O <=> 2-Dehydro-3-deoxy-D-arabino-heptonate 7-phosphate + Orthophosphate (R01826, EC 2.5.1.54). Catalysed by 3-deoxy-7-phosphoheptulonate synthase: aroH (AZL_a04070).
(2) 2-Dehydro-3-deoxy-D-arabino-heptonate 7-phosphate <=> 3-Dehydroquinate. 2-Dehydro-3-deoxy-D-arabino-heptonate 7-phosphate <=> 3-Dehydroquinate + Orthophosphate (R03083, EC 4.2.3.4). Catalysed by 3-dehydroquinate synthase: aro1 (AZL_000830), aro1 (AZL_b05770).
(3) 3-Dehydroquinate <=> 3-Dehydroshikimate. 3-Dehydroquinate <=> 3-Dehydroshikimate + H2O (R03084, EC 4.2.1.10). Catalysed by 3-dehydroquinate dehydratase II: qutE (AZL_010730), qutE (AZL_c01590).
(4) 3-Dehydroshikimate <=> Shikimate. Shikimate + NADP+ <=> 3-Dehydroshikimate + NADPH + H+ (R02413, EC 1.1.1.25). Catalysed by shikimate dehydrogenase: aroE (AZL_000030), aroE (AZL_028730).
(5) Shikimate <=> Shikimate 3-phosphate. ATP + Shikimate <=> ADP + Shikimate 3-phosphate (R02412, EC 2.7.1.71). Catalysed by shikimate kinase: aroK (AZL_000840).
(6) Shikimate 3-phosphate <=> 5-O-(1-Carboxyvinyl)-3-phosphoshikimate. Phosphoenolpyruvate + Shikimate 3-phosphate <=> Orthophosphate + 5-O-(1-Carboxyvinyl)-3-phosphoshikimate (R03460, EC 2.5.1.19). Catalysed by 3-phosphoshikimate 1-carboxyvinyltransferase: aroA (AZL_002910).
(7) 5-O-(1-Carboxyvinyl)-3-phosphoshikimate <=> Chorismate. 5-O-(1-Carboxyvinyl)-3-phosphoshikimate <=> Chorismate + Orthophosphate (R01714, EC 4.2.3.5). Catalysed by chorismate synthase: aroC (AZL_022220).

## Betaine degradation, bacteria, betaine => pyruvate (module M00975, complete in this genome)
(1) Betaine <=> N,N-Dimethylglycine. Betaine + NADH + H+ + Oxygen <=> N,N-Dimethylglycine + NAD+ + Formaldehyde + H2O (R13016, EC 1.14.13.251). Catalysed by glycine betaine monooxygenase A: AZL_c01760; glycine betaine monooxygenase B: AZL_c01770.
(2) N,N-Dimethylglycine <=> Sarcosine. N,N-Dimethylglycine + 2 Oxidized ferredoxin + H2O <=> Sarcosine + Formaldehyde + 2 Reduced ferredoxin + 2 H+ (R13028, EC 1.5.7.3). Catalysed by N,N-dimethylglycine/sarcosine dehydrogenase: AZL_c01790; N,N-dimethylglycine/sarcosine dehydrogenase ferredoxin subunit: AZL_c01800; N,N-dimethylglycine/sarcosine catabolism electron transfer flavoprotein subunit alpha: etfA (AZL_c01810); N,N-dimethylglycine/sarcosine catabolism electron transfer flavoprotein subunit beta: etfB (AZL_c01820).
(3) Sarcosine <=> Glycine. Sarcosine + H2O + Oxygen <=> Glycine + Formaldehyde + Hydrogen peroxide (R00610, EC 1.5.3.1). Catalysed by sarcosine oxidase, subunit alpha: soxA (AZL_c01690); sarcosine oxidase, subunit beta: soxB (AZL_c01710); sarcosine oxidase, subunit delta: soxD (AZL_c01700); sarcosine oxidase, subunit gamma: soxG (AZL_c01680). Alternatively: Sarcosine + Tetrahydrofolate + Oxygen <=> Glycine + 5,10-Methylenetetrahydrofolate + Hydrogen peroxide (R12967, EC 1.5.3.24). Catalysed by sarcosine oxidase, subunit alpha: soxA; sarcosine oxidase, subunit beta: soxB; sarcosine oxidase, subunit delta: soxD; sarcosine oxidase, subunit gamma: soxG. Alternatively: Sarcosine + 2 Oxidized ferredoxin + H2O <=> Glycine + Formaldehyde + 2 Reduced ferredoxin + 2 H+ (R13029, EC 1.5.7.3). Catalysed by N,N-dimethylglycine/sarcosine dehydrogenase: AZL_c01790; N,N-dimethylglycine/sarcosine dehydrogenase ferredoxin subunit: AZL_c01800; N,N-dimethylglycine/sarcosine catabolism electron transfer flavoprotein subunit alpha: etfA; N,N-dimethylglycine/sarcosine catabolism electron transfer flavoprotein subunit beta: etfB.
(4) Glycine <=> L-Serine. 5,10-Methylenetetrahydrofolate + Glycine + H2O <=> Tetrahydrofolate + L-Serine (R00945, EC 2.1.2.1). Catalysed by glycine hydroxymethyltransferase: glyA (AZL_010090), glyA (AZL_a05960), glyA (AZL_c01670).
(5) L-Serine <=> Pyruvate. L-Serine <=> Pyruvate + Ammonia (R00220, EC 4.3.1.17, 4.3.1.19). Catalysed by L-serine dehydratase: sdaA (AZL_b04050), sdaA (AZL_c01660); threonine dehydratase: tdcB (AZL_013420), tdcB (AZL_b03420), tdcB (AZL_c02390).

## UDP-MurNAc biosynthesis, Fru-6P => UDP-MurNAc (module M00995, complete in this genome)
(1) D-Fructose 6-phosphate <=> D-Glucosamine 6-phosphate. L-Glutamine + D-Fructose 6-phosphate <=> L-Glutamate + D-Glucosamine 6-phosphate (R00768, EC 2.6.1.16). Catalysed by glutamine---fructose-6-phosphate transaminase (isomerizing): glmS (AZL_a07270), glmS (AZL_b05010).
(2) D-Glucosamine 6-phosphate <=> alpha-D-Glucosamine 1-phosphate. alpha-D-Glucosamine 1-phosphate <=> D-Glucosamine 6-phosphate (R02060, EC 5.4.2.10). Catalysed by phosphoglucosamine mutase: glmM (AZL_e01250).
(3) alpha-D-Glucosamine 1-phosphate <=> N-Acetyl-alpha-D-glucosamine 1-phosphate. Acetyl-CoA + alpha-D-Glucosamine 1-phosphate <=> CoA + N-Acetyl-alpha-D-glucosamine 1-phosphate (R05332, EC 2.3.1.157). Catalysed by bifunctional UDP-N-acetylglucosamine pyrophosphorylase / glucosamine-1-phosphate N-acetyltransferase: glmU (AZL_a07260).
(4) N-Acetyl-alpha-D-glucosamine 1-phosphate <=> UDP-N-acetyl-alpha-D-glucosamine. UTP + N-Acetyl-alpha-D-glucosamine 1-phosphate <=> Diphosphate + UDP-N-acetyl-alpha-D-glucosamine (R00416, EC 2.7.7.23). Catalysed by bifunctional UDP-N-acetylglucosamine pyrophosphorylase / glucosamine-1-phosphate N-acetyltransferase: glmU.
(5) UDP-N-acetyl-alpha-D-glucosamine <=> UDP-N-acetyl-3-(1-carboxyvinyl)-D-glucosamine. Phosphoenolpyruvate + UDP-N-acetyl-alpha-D-glucosamine <=> UDP-N-acetyl-3-(1-carboxyvinyl)-D-glucosamine + Orthophosphate (R00660, EC 2.5.1.7). Catalysed by UDP-N-acetylglucosamine 1-carboxyvinyltransferase: murA (AZL_021950).
(6) UDP-N-acetyl-3-(1-carboxyvinyl)-D-glucosamine <=> UDP-N-acetylmuramate. UDP-N-acetylmuramate + NAD+ <=> UDP-N-acetyl-3-(1-carboxyvinyl)-D-glucosamine + NADH + H+ (R03191, EC 1.3.1.98). Catalysed by UDP-N-acetylmuramate dehydrogenase: murB (AZL_020840). Alternatively: UDP-N-acetylmuramate + NADP+ <=> UDP-N-acetyl-3-(1-carboxyvinyl)-D-glucosamine + NADPH + H+ (R03192, EC 1.3.1.98). Catalysed by UDP-N-acetylmuramate dehydrogenase: murB.

## Tryptophan biosynthesis, chorismate => tryptophan (module M00023, complete in this genome)
(1) Chorismate <=> Anthranilate. Chorismate + Ammonia <=> Anthranilate + Pyruvate + H2O (R00985, EC 4.1.3.27). Catalysed by anthranilate synthase component I: trpE (AZL_012360); anthranilate synthase component II: trpD (AZL_016000); anthranilate synthase: trpD (AZL_013330). Alternatively: Chorismate + L-Glutamine <=> Anthranilate + Pyruvate + L-Glutamate (R00986, EC 4.1.3.27). Catalysed by anthranilate synthase component I: trpE; anthranilate synthase component II: trpD; anthranilate synthase: trpD.
(2) Anthranilate <=> N-(5-Phospho-D-ribosyl)anthranilate. N-(5-Phospho-D-ribosyl)anthranilate + Diphosphate <=> Anthranilate + 5-Phospho-alpha-D-ribose 1-diphosphate (R01073, EC 2.4.2.18). Catalysed by anthranilate phosphoribosyltransferase: trpD (AZL_016010).
(3) N-(5-Phospho-D-ribosyl)anthranilate <=> 1-(2-Carboxyphenylamino)-1-deoxy-D-ribulose 5-phosphate (R03509, EC 5.3.1.24). Catalysed by phosphoribosylanthranilate isomerase: trpF (AZL_003250).
(4) 1-(2-Carboxyphenylamino)-1-deoxy-D-ribulose 5-phosphate <=> Indoleglycerol phosphate. 1-(2-Carboxyphenylamino)-1-deoxy-D-ribulose 5-phosphate <=> Indoleglycerol phosphate + CO2 + H2O (R03508, EC 4.1.1.48). Catalysed by indole-3-glycerol phosphate synthase: trpC (AZL_016020).
(5) Indoleglycerol phosphate <=> L-Tryptophan. L-Serine + Indoleglycerol phosphate <=> L-Tryptophan + D-Glyceraldehyde 3-phosphate + H2O (R02722, EC 4.2.1.20). Catalysed by tryptophan synthase alpha chain: trpA (AZL_027070); tryptophan synthase beta chain: trpB (AZL_027080).

## Ornithine biosynthesis, glutamate => ornithine (module M00028, complete in this genome)
(1) L-Glutamate <=> N-Acetyl-L-glutamate. Acetyl-CoA + L-Glutamate <=> CoA + N-Acetyl-L-glutamate (R00259, EC 2.3.1.1). Catalysed by glutamate N-acetyltransferase / amino-acid N-acetyltransferase: argJ (AZL_025610); bifunctional N-acetylglutamate synthase/kinase: argC (AZL_c01370).
(2) N-Acetyl-L-glutamate <=> N-Acetyl-L-glutamate 5-phosphate. ATP + N-Acetyl-L-glutamate <=> ADP + N-Acetyl-L-glutamate 5-phosphate (R02649, EC 2.7.2.8). Catalysed by acetylglutamate kinase: argB (AZL_005260); bifunctional N-acetylglutamate synthase/kinase: argC.
(3) N-Acetyl-L-glutamate 5-phosphate <=> N-Acetyl-L-glutamate 5-semialdehyde. N-Acetyl-L-glutamate 5-semialdehyde + Orthophosphate + NADP+ <=> N-Acetyl-L-glutamate 5-phosphate + NADPH + H+ (R03443, EC 1.2.1.38). Catalysed by N-acetyl-gamma-glutamyl-phosphate reductase: argC (AZL_a00330).
(4) N-Acetyl-L-glutamate 5-semialdehyde <=> N-Acetylornithine. N-Acetylornithine + 2-Oxoglutarate <=> N-Acetyl-L-glutamate 5-semialdehyde + L-Glutamate (R02283, EC 2.6.1.11). Catalysed by acetylornithine/N-succinyldiaminopimelate aminotransferase: argD.
(5) N-Acetylornithine <=> L-Ornithine. N-Acetylornithine + H2O <=> Acetate + L-Ornithine (R00669, EC 3.5.1.16). Catalysed by acetylornithine deacetylase: argE (AZL_b03300), argE (AZL_c03170). Alternatively: N-Acetylornithine + L-Glutamate <=> L-Ornithine + N-Acetyl-L-glutamate (R02282, EC 2.3.1.35). Catalysed by glutamate N-acetyltransferase / amino-acid N-acetyltransferase: argJ.

## Pyrimidine degradation, uracil => beta-alanine, thymine => 3-aminoisobutanoate (module M00046, complete in this genome)
(1) Uracil <=> 5,6-Dihydrouracil. 5,6-Dihydrouracil + NAD+ <=> Uracil + NADH + H+ (R00977, EC 1.3.1.1). Catalysed by dihydropyrimidine dehydrogenase (NAD+) subunit PreT: gltD (AZL_d01300); dihydropyrimidine dehydrogenase (NAD+) subunit PreA: dpyD (AZL_d01290).
(2) 5,6-Dihydrouracil <=> 3-Ureidopropionate. 5,6-Dihydrouracil + H2O <=> 3-Ureidopropionate (R02269, EC 3.5.2.2). Catalysed by dihydropyrimidinase: dpyS (AZL_a04910), dpyS (AZL_d01260).
(3) 3-Ureidopropionate <=> beta-Alanine. 3-Ureidopropionate + H2O <=> beta-Alanine + CO2 + Ammonia (R00905, EC 3.5.1.6). Catalysed by beta-ureidopropionase / N-carbamoyl-L-amino-acid hydrolase: AZL_b03230, AZL_d01280.
(4) New starting compound: Thymine <=> (R)-5,6-Dihydrothymine. (R)-5,6-Dihydrothymine + NAD+ <=> Thymine + NADH + H+ (R11026, EC 1.3.1.1). Catalysed by dihydropyrimidine dehydrogenase (NAD+) subunit PreT: gltD; dihydropyrimidine dehydrogenase (NAD+) subunit PreA: dpyD.
(5) (R)-5,6-Dihydrothymine <=> (R)-3-Ureidoisobutyrate. (R)-5,6-Dihydrothymine + H2O <=> (R)-3-Ureidoisobutyrate (R03055, EC 3.5.2.2). Catalysed by dihydropyrimidinase: dpyS.
(6) (R)-3-Ureidoisobutyrate <=> (R)-3-Amino-2-methylpropanoate. (R)-3-Ureidoisobutyrate + H2O <=> (R)-3-Amino-2-methylpropanoate + CO2 + Ammonia (R04666, EC 3.5.1.6). Catalysed by beta-ureidopropionase / N-carbamoyl-L-amino-acid hydrolase: AZL_b03230, AZL_d01280.

## Glyoxylate cycle (module M00012, complete in this genome)
(1) Acetyl-CoA + Oxaloacetate <=> Citrate. Reaction R00351 (gltA, AZL_d02620), as in step 1 of module M00009.
(2) Citrate <=> cis-Aconitate. Reaction R01325 (acnB, acnA), as in step 2 of module M00009.
(3) cis-Aconitate <=> Isocitrate. Reaction R01900 (acnB, acnA), as in step 2 of module M00009.
(4) Isocitrate <=> Glyoxylate. Isocitrate <=> Succinate + Glyoxylate (R00479, EC 4.1.3.1). Catalysed by isocitrate/methylisocitrate lyase: aceA (AZL_d00840).
(5) Acetyl-CoA + Glyoxylate <=> (S)-Malate. (S)-Malate + CoA <=> Acetyl-CoA + H2O + Glyoxylate (R00472, EC 2.3.3.9). Catalysed by malate synthase: glcB (AZL_003910), glcB (AZL_c04210).
(6) (S)-Malate <=> Oxaloacetate. Reaction R00342 (mdh), as in step 10 of module M00009.

## NAD biosynthesis, aspartate => quinolinate => NAD (module M00115, complete in this genome)
(1) L-Aspartate <=> Iminoaspartate. L-Aspartate + Oxygen <=> Iminoaspartate + Hydrogen peroxide (R00481, EC 1.4.3.16). Catalysed by L-aspartate oxidase: nadB (AZL_d02890).
(2) Iminoaspartate <=> Quinolinate. Quinolinate + 2 H2O + Orthophosphate <=> Iminoaspartate + Glycerone phosphate (R04292, EC 2.5.1.72). Catalysed by quinolinate synthase: nadA (AZL_d02880).
(3) Quinolinate <=> Nicotinate D-ribonucleotide. Nicotinate D-ribonucleotide + Diphosphate + CO2 <=> Quinolinate + 5-Phospho-alpha-D-ribose 1-diphosphate (R03348, EC 2.4.2.19). Catalysed by nicotinate-nucleotide pyrophosphorylase (carboxylating): nadC (AZL_d02900).
(4) Nicotinate D-ribonucleotide <=> Deamino-NAD+. ATP + Nicotinate D-ribonucleotide <=> Diphosphate + Deamino-NAD+ (R03005, EC 2.7.7.1, 2.7.7.18). Catalysed by nicotinate-nucleotide adenylyltransferase: nadD (AZL_023370); bifunctional NMN adenylyltransferase/nudix hydrolase: nadR (AZL_d04310).
(5) Deamino-NAD+ <=> NAD+. ATP + Deamino-NAD+ + Ammonia <=> AMP + Diphosphate + NAD+ (R00189, EC 6.3.1.5). Catalysed by NAD+ synthase: nadE (AZL_022950), nadE (AZL_a07010), nadE (AZL_d04320). Alternatively: ATP + Deamino-NAD+ + L-Glutamine + H2O <=> AMP + Diphosphate + NAD+ + L-Glutamate (R00257, EC 6.3.5.1). Catalysed by NAD+ synthase (glutamine-hydrolysing): nadE (AZL_c05250).

## Adenine ribonucleotide degradation, AMP => Urate (module M00958, complete in this genome)
(1) AMP <=> IMP. Reaction R00181.
(2) IMP <=> Inosine. IMP + H2O <=> Inosine + Orthophosphate (R01126, EC 3.1.3.5). Catalysed by 5'/3'-nucleotidase: surE (AZL_014480); 5'-nucleotidase / UDP-sugar diphosphatase: ushA (AZL_a05550), ushA (AZL_c02340).
(3) From the substrate of step 1: AMP <=> Adenosine. AMP + H2O <=> Adenosine + Orthophosphate (R00183, EC 3.1.3.5). Catalysed by 5'/3'-nucleotidase: surE; 5'-nucleotidase / UDP-sugar diphosphatase: ushA.
(4) Adenosine <=> Inosine. Adenosine + H2O <=> Inosine + Ammonia (R01560, EC 3.5.4.4). Catalysed by adenosine deaminase: add (AZL_026550); purine-nucleoside/S-methyl-5'-thioadenosine phosphorylase / adenosine deaminase: AZL_022340.
(5) Inosine <=> Hypoxanthine. Inosine + Orthophosphate <=> Hypoxanthine + alpha-D-Ribose 1-phosphate (R01863, EC 2.4.2.1). Catalysed by purine-nucleoside phosphorylase: punA (AZL_a04160); purine-nucleoside/S-methyl-5'-thioadenosine phosphorylase / adenosine deaminase: AZL_022340.
(6) Hypoxanthine <=> Xanthine. Hypoxanthine + NAD+ + H2O <=> Xanthine + NADH + H+ (R01768, EC 1.17.1.4). Catalysed by xanthine dehydrogenase small subunit: xdhB (AZL_c04700); xanthine dehydrogenase large subunit: xdhB (AZL_c04690).
(7) Xanthine <=> Urate. Xanthine + NAD+ + H2O <=> Urate + NADH + H+ (R02103, EC 1.17.1.4). Catalysed by xanthine dehydrogenase small subunit: xdhB; xanthine dehydrogenase large subunit: xdhB.

## Guanine ribonucleotide biosynthesis, IMP => GDP,GTP (module M00050, complete in this genome)
(1) IMP <=> Xanthosine 5'-phosphate. IMP + NAD+ + H2O <=> Xanthosine 5'-phosphate + NADH + H+ (R01130, EC 1.1.1.205). Catalysed by IMP dehydrogenase: guaB (AZL_020930).
(2) Xanthosine 5'-phosphate <=> GMP. ATP + Xanthosine 5'-phosphate + Ammonia <=> AMP + Diphosphate + GMP (R01230, EC 6.3.5.2). Catalysed by GMP synthase (glutamine-hydrolysing): guaA (AZL_011710), AZL_c02330. Alternatively: ATP + Xanthosine 5'-phosphate + L-Glutamine + H2O <=> AMP + Diphosphate + GMP + L-Glutamate (R01231, EC 6.3.5.2). Catalysed by GMP synthase (glutamine-hydrolysing): guaA, AZL_c02330.
(3) GMP <=> GDP. ATP + GMP <=> ADP + GDP (R00332, EC 2.7.4.8). Catalysed by guanylate kinase: gmk (AZL_016320).
(4) GDP <=> GTP. ATP + GDP <=> ADP + GTP (R00330, EC 2.7.4.6). Catalysed by nucleoside-diphosphate kinase: ndk (AZL_018050).

## Pyrimidine ribonucleotide biosynthesis, UMP => UDP/UTP,CDP/CTP (module M00052, complete in this genome)
(1) UMP <=> UDP. ATP + UMP <=> ADP + UDP (R00158, EC 2.7.4.22). Catalysed by uridylate kinase: pyrH (AZL_016240).
(2) UDP <=> UTP. ATP + UDP <=> ADP + UTP (R00156, EC 2.7.4.6). Catalysed by nucleoside-diphosphate kinase: ndk.
(3) UTP <=> CTP. ATP + UTP + Ammonia <=> ADP + Orthophosphate + CTP (R00571, EC 6.3.4.2). Catalysed by CTP synthase: pyrG (AZL_013700). Alternatively: ATP + UTP + L-Glutamine + H2O <=> ADP + Orthophosphate + CTP + L-Glutamate (R00573, EC 6.3.4.2). Catalysed by CTP synthase: pyrG.
(4) CTP <=> CDP. ATP + CDP <=> ADP + CTP (R00570, EC 2.7.4.6). Catalysed by nucleoside-diphosphate kinase: ndk.

## Glucuronate degradation, glucuronate => pyruvate + glyceraldehyde-3P (module M00061, complete in this genome)
(1) D-Glucuronate <=> D-Fructuronate (R01482, EC 5.3.1.12). Catalysed by glucuronate isomerase: uxaC (AZL_d01370).
